output_orthofinder_from_UTI89 (PaulineGHG/aucomana): type I lipoteichoic acid biosynthesis (S. aureus)
Organism: an organism or community that the file does not name
5 reactions and 12 genes.

1. diacylglycerol kinase
   ATP + a 1,2-diacyl-sn-glycerol → H+ + a 1,2-diacyl-sn-glycerol 3-phosphate + ADP  (cytosol)
   Genes: (SF2149) or (SF4163)

2. phosphatidate cytidylyltransferase
   H+ + CTP + a 1,2-diacyl-sn-glycerol 3-phosphate → a CDP-diacylglycerol + diphosphate  (cytosol)
   Genes: (SF1809) or (SF0165)

3. hypothetical protein YnjF
   a CDP-diacylglycerol + sn-glycerol 3-phosphate → CMP + 1-(3-sn-phosphatidyl)-sn-glycerol 3-phosphate + H+  (cytosol)
   Genes: (SF1467) or (SF1810) or (SF1955)

4. hypothetical protein
   1-(3-sn-phosphatidyl)-sn-glycerol 3-phosphate + H2O → an L-1-phosphatidyl-sn-glycerol + phosphate  (cytosol)
   Genes: (SF1282) or (SF2261) or (SF0355)

5. putative UTP--glucose-1-phosphate uridylyltransferase
   α-D-glucopyranose 1-phosphate + H+ + UTP ⇌ UDP-α-D-glucose + diphosphate  (cytosol)
   Genes: (SF2105) or (SF1236)

Genes: SF1809, SF0165, SF2149, SF4163, SF2105, SF1236, SF1282, SF2261, SF0355, SF1467, SF1810, SF1955